GCA_002925905.1 (dienerlab/2026_strain_course): glycolysis II (from fructose 6-phosphate)
Organism: an organism or community that the file does not name
40 reactions and 21 genes.

reaction | equation | compartment | EC | gene rule | PMID
2-phospho-D-glycerate hydro-lyase (phosphoenolpyruvate-forming) | 2-Phospho-D-glycerate <-> H2O + Phosphoenolpyruvate | cytosol | 4.2.1.11 | PRDB01000020_1_36 | -
ATP:pyruvate 2-O-phosphotransferase | H+ + ADP + Phosphoenolpyruvate -> Pyruvate + ATP | cytosol | 2.7.1.40 | PRDB01000002_1_167 or PRDB01000002_1_397 | -
ATP:pyruvate,water phosphotransferase | H2O + Pyruvate + ATP -> Phosphate + 3 H+ + AMP + Phosphoenolpyruvate | cytosol | 2.7.9.2 | PRDB01000002_1_188 | -
GTP:pyruvate 2-O-phosphotransferase | H+ + Phosphoenolpyruvate + GDP -> Pyruvate + GTP | cytosol | 2.7.1.40 | PRDB01000002_1_167 or PRDB01000002_1_397 | -
CTP:pyruvate 2-O-phosphotransferase | H+ + Phosphoenolpyruvate + CDP -> Pyruvate + CTP | cytosol | 2.7.1.40 | PRDB01000002_1_167 or PRDB01000002_1_397 | -
CTP:D-fructose-6-phosphate 1-phosphotransferase | CTP + D-fructose-6-phosphate -> H+ + CDP + D-fructose-1,6-bisphosphate | cytosol | 2.7.1.11 | PRDB01000001_1_343 or PRDB01000002_1_207 | -
D-Fructose-1,6-bisphosphate 1-phosphohydrolase | H2O + D-fructose-1,6-bisphosphate -> Phosphate + D-fructose-6-phosphate | cytosol | 3.1.3.11 | PRDB01000001_1_104 or PRDB01000001_1_713 or PRDB01000010_1_20 or PRDB01000013_1_17 | -
ATP:D-fructose-6-phosphate 1-phosphotransferase | ATP + D-fructose-6-phosphate -> H+ + ADP + D-fructose-1,6-bisphosphate | cytosol | 2.7.1.11 | PRDB01000001_1_343 or PRDB01000002_1_207 | -
D-fructose-1,6-bisphosphate D-glyceraldehyde-3-phosphate-lyase (glycerone-phosphate-forming) | D-fructose-1,6-bisphosphate <-> Glycerone-phosphate + Glyceraldehyde3-phosphate | cytosol | 4.1.2.13 | PRDB01000004_1_10 or PRDB01000004_1_194 or PRDB01000029_1_5 | -
D-glyceraldehyde-3-phosphate aldose-ketose-isomerase | Glyceraldehyde3-phosphate <-> Glycerone-phosphate | cytosol | 5.3.1.1 | PRDB01000001_1_108 | -
Sedoheptulose 1,7-bisphosphate D-glyceraldehyde-3-phosphate-lyase | Sedoheptulose 1,7-bisphosphate <-> Glycerone-phosphate + D-Erythrose4-phosphate | cytosol | 4.1.2.13 | PRDB01000004_1_10 or PRDB01000004_1_194 or PRDB01000029_1_5 | -
D-Fructose 1-phosphate D-glyceraldehyde-3-phosphate-lyase | D-fructose-1-phosphate <-> Glycerone-phosphate + D-Glyceraldehyde | cytosol | 4.1.2.13 | PRDB01000004_1_10 or PRDB01000004_1_194 or PRDB01000029_1_5 | -
beta-D-fructose-1,6-bisphosphate D-glyceraldehyde-3-phosphate-lyase (glycerone-phosphate-forming) | 1,6-di-O-phosphonato-beta-D-fructofuranose <-> Glycerone-phosphate + Glyceraldehyde3-phosphate | cytosol | 4.1.2.13 | PRDB01000004_1_10 or PRDB01000004_1_194 or PRDB01000029_1_5 | -
D-Glyceraldehyde-3-phosphate:NAD+ oxidoreductase(phosphorylating) | Phosphate + NAD + Glyceraldehyde3-phosphate <-> H+ + NADH + 1,3-Bisphospho-D-glycerate | cytosol | 1.2.1.12 | PRDB01000002_1_19 or PRDB01000004_1_12 or PRDB01000007_1_27 or PRDB01000024_1_70 | -
ATP:3-phospho-D-glycerate 1-phosphotransferase | ATP + 3-Phosphoglycerate <-> ADP + 1,3-Bisphospho-D-glycerate | cytosol | 2.7.2.3 | PRDB01000004_1_11 | -
3-phospho-D-glycerate 1,2-phosphomutase | H+ + 1,3-Bisphospho-D-glycerate -> DPG | cytosol | 5.4.2.11 | PRDB01000013_1_6 | -
2,3-bisphospho-D-glycerate 2-phosphohydrolase | H2O + DPG -> Phosphate + 2 H+ + 3-Phosphoglycerate | cytosol | 5.4.2.11 | PRDB01000013_1_6 | -
2-Phospho-D-glycerate 2,3-phosphomutase | 2-Phospho-D-glycerate <-> 3-Phosphoglycerate | cytosol | 5.4.2.12 | PRDB01000001_1_66 or PRDB01000013_1_6 | -
UTP:D-fructose-6-phosphate 1-phosphotransferase | UTP + D-fructose-6-phosphate -> H+ + UDP + D-fructose-1,6-bisphosphate | cytosol | 2.7.1.11 | PRDB01000001_1_343 or PRDB01000002_1_207 | -
ITP:D-fructose-6-phosphate 1-phosphotransferase | ITP + D-fructose-6-phosphate -> H+ + IDP + D-fructose-1,6-bisphosphate | cytosol | 2.7.1.11 | PRDB01000001_1_343 or PRDB01000002_1_207 | -
ITP:pyruvate 2-O-phosphotransferase | H+ + Phosphoenolpyruvate + IDP -> Pyruvate + ITP | cytosol | 2.7.1.40 | PRDB01000002_1_167 or PRDB01000002_1_397 | -
ITP:Sedoheptulose 7-phosphate 1-phosphotransferase | ITP + Sedoheptulose7-phosphate -> H+ + IDP + Sedoheptulose 1,7-bisphosphate | cytosol | 2.7.1.11 | PRDB01000001_1_343 or PRDB01000002_1_207 | -
ITP:D-Tagatose 6-phosphate 1-phosphotransferase | ITP + D-Tagatose 6-phosphate -> H+ + IDP + D-Tagatose 1,6-biphosphate | cytosol | 2.7.1.11 | PRDB01000001_1_343 or PRDB01000002_1_207 | -
ITP:D-fructose-6-phosphate 1-phosphotransferase | ITP + 6-O-phosphonato-beta-D-fructofuranose -> H+ + IDP + 1,6-di-O-phosphonato-beta-D-fructofuranose | cytosol | 2.7.1.11 | PRDB01000001_1_343 or PRDB01000002_1_207 | -
beta-D-Fructose 1,6-bisphosphate 1-phosphohydrolase | H2O + 1,6-di-O-phosphonato-beta-D-fructofuranose -> Phosphate + 6-O-phosphonato-beta-D-fructofuranose | cytosol | 3.1.3.11 | PRDB01000001_1_104 or PRDB01000001_1_713 or PRDB01000010_1_20 or PRDB01000013_1_17 | -
CTP:D-fructose-6-phosphate 1-phosphotransferase | CTP + 6-O-phosphonato-beta-D-fructofuranose -> H+ + CDP + 1,6-di-O-phosphonato-beta-D-fructofuranose | cytosol | 2.7.1.11 | PRDB01000001_1_343 or PRDB01000002_1_207 | -
Fructose-bisphosphatase | H2O + 1,6-di-O-phosphonato-beta-D-fructofuranose -> Phosphate + D-fructose-6-phosphate | cytosol | 3.1.3.11 | PRDB01000001_1_104 or PRDB01000001_1_713 or PRDB01000010_1_20 or PRDB01000013_1_17 | -
UTP:D-fructose-6-phosphate 1-phosphotransferase | UTP + 6-O-phosphonato-beta-D-fructofuranose -> H+ + UDP + 1,6-di-O-phosphonato-beta-D-fructofuranose | cytosol | 2.7.1.11 | PRDB01000001_1_343 or PRDB01000002_1_207 | -
ATP:D-fructose-6-phosphate 1-phosphotransferase | ATP + 6-O-phosphonato-beta-D-fructofuranose -> H+ + ADP + 1,6-di-O-phosphonato-beta-D-fructofuranose | cytosol | 2.7.1.11 | PRDB01000001_1_343 or PRDB01000002_1_207 | -
CTP:Sedoheptulose 7-phosphate 1-phosphotransferase | CTP + Sedoheptulose7-phosphate -> H+ + CDP + Sedoheptulose 1,7-bisphosphate | cytosol | 2.7.1.11 | PRDB01000001_1_343 or PRDB01000002_1_207 | -
CTP:D-Tagatose 6-phosphate 1-phosphotransferase | CTP + D-Tagatose 6-phosphate -> H+ + CDP + D-Tagatose 1,6-biphosphate | cytosol | 2.7.1.11 | PRDB01000001_1_343 or PRDB01000002_1_207 | -
UTP:pyruvate 2-O-phosphotransferase | H+ + UDP + Phosphoenolpyruvate -> Pyruvate + UTP | cytosol | 2.7.1.40 | PRDB01000002_1_167 or PRDB01000002_1_397 | -
UTP:Sedoheptulose 7-phosphate 1-phosphotransferase | UTP + Sedoheptulose7-phosphate -> H+ + UDP + Sedoheptulose 1,7-bisphosphate | cytosol | 2.7.1.11 | PRDB01000001_1_343 or PRDB01000002_1_207 | -
UTP:D-Tagatose 6-phosphate 1-phosphotransferase | UTP + D-Tagatose 6-phosphate -> H+ + UDP + D-Tagatose 1,6-biphosphate | cytosol | 2.7.1.11 | PRDB01000001_1_343 or PRDB01000002_1_207 | -
dATP:pyruvate 2-O-phosphotransferase | H+ + Phosphoenolpyruvate + dADP -> Pyruvate + dATP | cytosol | 2.7.1.40 | PRDB01000002_1_167 or PRDB01000002_1_397 | -
dGTP:pyruvate 2-O-phosphotransferase | H+ + Phosphoenolpyruvate + dGDP -> Pyruvate + dGTP | cytosol | 2.7.1.40 | PRDB01000002_1_167 or PRDB01000002_1_397 | -
NTP:pyruvate O2-phosphotransferase | H+ + Phosphoenolpyruvate + NDP -> Pyruvate + NTP | cytosol | 2.7.1.40 | PRDB01000002_1_167 or PRDB01000002_1_397 | -
ATP:Sedoheptulose 7-phosphate 1-phosphotransferase | ATP + Sedoheptulose7-phosphate -> H+ + ADP + Sedoheptulose 1,7-bisphosphate | cytosol | 2.7.1.11 | PRDB01000001_1_343 or PRDB01000002_1_207 | -
ATP:D-tagatose-6-phosphate 1-phosphotransferase | ATP + D-Tagatose 6-phosphate -> H+ + ADP + D-Tagatose 1,6-biphosphate | cytosol | 2.7.1.11 | PRDB01000001_1_343 or PRDB01000002_1_207 | -
3-Phospho-D-erythronate hydro-lyase | 3-Phospho-D-erythronate <-> H2O + Phosphoenol-4-deoxy-3-tetrulosonate | cytosol | 4.2.1.11 | PRDB01000020_1_36 | -

Genes: PRDB01000002_1_188, PRDB01000002_1_167, PRDB01000002_1_397, PRDB01000020_1_36, PRDB01000001_1_343, PRDB01000002_1_207, PRDB01000001_1_104, PRDB01000001_1_713, PRDB01000010_1_20, PRDB01000013_1_17, PRDB01000001_1_108, PRDB01000002_1_19, PRDB01000004_1_12, PRDB01000007_1_27, PRDB01000024_1_70, PRDB01000004_1_10, PRDB01000004_1_194, PRDB01000029_1_5, PRDB01000004_1_11, PRDB01000013_1_6, PRDB01000001_1_66